AGORA2 Clostridioides difficile 050 P50 2011: Alanine and aspartate metabolism
Organism: Clostridioides difficile 050 P50 2011
13 reactions and 26 genes.

- N-acetyl-L-aspartate(2-) + H2O => Acetate + L-aspartate in the cytosol. N-Acetyl-L-Aspartate Amidohydrolase (EC 3.5.1.15), encoded by HMPREF1123_RS14965.
- L-aspartate + ATP + L-citrulline => AMP + N(omega)-(L-Arginino)succinate + H+ + Diphosphate in the cytosol. Argininosuccinate Synthase (EC 6.3.4.5), encoded by 997828.4.3654_23.peg.
- N(omega)-(L-Arginino)succinate <=> L-arginine + Fumarate in the cytosol. Argininosuccinate Lyase (EC 4.3.2.1), encoded by 997828.4.2179_26.peg or 997828.4.3129_25.peg.
- L-aspartate + ATP + L-glutamine + H2O => AMP + L-asparagine + L-glutamate + H+ + Diphosphate in the cytosol. Asparagine Synthase (Glutamine-Hydrolysing) (EC 6.3.5.4), encoded by 997828.4.147_11.peg or 997828.4.3816_11.peg.
- L-asparagine + H2O => L-aspartate + Ammonium in the cytosol. L-Asparagine Amidohydrolase / Cyanoamino Acid Metabolism / Nitrogen Metabolism Ec:3.5.1.1 Ec:3.5.1.38, encoded by 997828.4.1508_15.peg or 997828.4.2163_15.peg.
- L-aspartate + ATP + Ammonium => AMP + L-asparagine + H+ + Diphosphate in the cytosol. asparagine synthetase (EC 6.3.1.1), encoded by 997828.4.197.peg.
- L-aspartate + H+ <=> L-alanine + CO2 in the cytosol. L-aspartate 4-carboxy-lyase (L-alanine-forming) (EC 4.1.1.12), encoded by 997828.4.2164.peg.
- L-alanine + glyoxylate => Glycine + Pyruvate in the cytosol. Alanine glyoxylate aminotransferase (irreversible) (EC 2.6.1.44), encoded by HMPREF1123_RS13450 and unknown gene.
- L-alanine + H2O + NAD+ => H+ + NADH + Ammonium + Pyruvate in the cytosol. L-alanine dehydrogenase (EC 1.4.1.1), no gene assigned.
- L-alanine <=> D-alanine in the cytosol. Alanine Racemase (EC 5.1.1.1), encoded by 997828.4.2671.peg.
- 2 D-alanine + ATP => ADP + D-Alanyl-D-alanine + H+ + phosphate in the cytosol. D-alanine--D-alanine ligase (EC 6.3.2.4), no gene assigned.
- L-aspartate => Fumarate + Ammonium in the cytosol. L-aspartase (EC 4.3.1.1), no gene assigned.
- 2-Oxoglutarate + L-aspartate <=> L-glutamate + Oxaloacetate in the cytosol. Aspartate Transaminase (EC 2.6.1.1), encoded by 997828.4.1682.peg or 997828.4.1848.peg or 997828.4.196.peg or 997828.4.2005.peg or 997828.4.2195.peg or 997828.4.2306.peg or 997828.4.2547.peg or 997828.4.2648.peg or 997828.4.2928.peg or 997828.4.2959.peg or 997828.4.3384.peg or 997828.4.551.peg or 997828.4.556.peg or 997828.4.809.peg.

Genes: HMPREF1123_RS13450, 997828.4.2671.peg, 997828.4.2179_26.peg, 997828.4.3129_25.peg, 997828.4.3654_23.peg, 997828.4.147_11.peg, 997828.4.3816_11.peg, 997828.4.197.peg, 997828.4.2164.peg, 997828.4.1682.peg, 997828.4.1848.peg, 997828.4.196.peg, 997828.4.2005.peg, 997828.4.2195.peg, 997828.4.2306.peg, 997828.4.2547.peg, 997828.4.2648.peg, 997828.4.2928.peg, 997828.4.2959.peg, 997828.4.3384.peg, 997828.4.551.peg, 997828.4.556.peg, 997828.4.809.peg, HMPREF1123_RS14965, 997828.4.1508_15.peg, 997828.4.2163_15.peg